One subsystem of EMBL GEMs Lactobacillus lindneri TMW 1 481, a genome-scale metabolic model of Lactobacillus lindneri TMW 1 481: 4 reactions and 1 gene.
The model file names no subsystems; reactions are grouped by the subsystem or pathway that their identifiers have in BiGG, VMH, KEGG or MetaCyc, so a group may be only a fragment of its pathway.

1. Deoxyadenosine kinase, EC 2.7.1.76
   ATP + Deoxyadenosine -> ADP + DAMP + H+  (cytosol)
   Genes: AYR60_RS04705 [WP_054646099_1]

2. Deoxyguanosine kinase, EC 2.7.1.113, 2.7.1.145, 2.7.1.74
   ATP + Deoxyguanosine -> ADP + DGMP + H+  (cytosol)

3. Gnnuc, EC 3.2.2.8
   Guanosine + H2O -> Guanine + D-Ribose  (cytosol)

4. Nucleoside diphosphate kinase  ATPIDP, EC 2.7.4.6
   ATP + IDP -> ADP + ITP  (cytosol)

Subsystem: Purine metabolism